AGORA 1.03 Bacteroides caccae ATCC 43185: Folate metabolism
Organism: Bacteroides caccae ATCC 43185
28 reactions and 19 genes.

reaction | equation | compartment | EC | gene rule | PMID
4-amino-4-deoxychorismate synthase | chorismate + L-glutamine -> 4-amino-4-deoxychorismate + L-glutamate(1-) | cytosol | 2.6.1.85 | 411901.7.peg.395 or 411901.7.peg.395 or 411901.7.peg.632 | -
4-aminobenzoate synthase | 4-amino-4-deoxychorismate -> 4-Aminobenzoate + H+ + pyruvate | cytosol | 4.1.3.38 | 411901.7.peg.631 | -
dihydropteroate synthase | 2-Amino-4-hydroxy-6-hydroxymethyl-7,8-dihydropteridine + 4-Aminobenzoate -> Dihydropteroate + H2O | cytosol | - | 411901.7.peg.3021 | -
dihydrofolate synthase | ATP + Dihydropteroate + L-glutamate(1-) -> ADP + 7,8-Dihydrofolate + H+ + phosphate | cytosol | 6.3.2.12, 6.3.2.17 | 411901.7.peg.2402 | -
dihydrofolate reductase | 7,8-Dihydrofolate + NADP+ <-> Folate + NADPH | cytosol | - | 411901.7.peg.2984 | -
Dihydrofolate Reductase | 7,8-Dihydrofolate + H+ + NADPH <-> NADP+ + 5,6,7,8-Tetrahydrofolate | cytosol | 1.5.1.3 | 411901.7.peg.2984 | -
Folylpolyglutamate Synthetase | ATP + 4 L-glutamate(1-) + 5,6,7,8-Tetrahydrofolate -> pentaglutamyl folate (THF) + ADP + 3 H2O + H+ + phosphate | cytosol | - | 411901.7.peg.2402 | -
TetrahydrofolateL-glutamate gamma-ligase (ADP-forming) | ATP + L-glutamate(1-) + 5,6,7,8-Tetrahydrofolate -> ADP + H+ + phosphate + Tetrahydrofolyl-[Glu](2) | cytosol | 6.3.2.17 | 411901.7.peg.2402 | -
Formate-Tetrahydrofolate Ligase | ATP + Formate + 5,6,7,8-Tetrahydrofolate -> 10-Formyltetrahydrofolate + ADP + phosphate | cytosol | - | 411901.7.peg.725 | -
Folylpolyglutamate Synthetase (10Fthf) | 10-Formyltetrahydrofolate + ATP + 4 L-glutamate(1-) -> 10-formyltetrahydrofolate-[Glu](5) + ADP + 3 H2O + H+ + phosphate | cytosol | - | 411901.7.peg.2402 | -
formyltetrahydrofolate deformylase | 10-Formyltetrahydrofolate + H2O -> Formate + H+ + 5,6,7,8-Tetrahydrofolate | cytosol | 3.5.1.10 | 411901.7.peg.2352 | -
Methenyltetrahydrofolate Cyclohydrolase | H2O + 5,10-Methenyltetrahydrofolate <-> 10-Formyltetrahydrofolate + H+ | cytosol | 1.5.1.15, 3.5.4.9 | 411901.7.peg.2680 or 411901.7.peg.725 | -
dihydropteroate synthase | 4-Aminobenzoate + 6-hydroxymethyl-dihydropterin pyrophosphate -> Dihydropteroate + Diphosphate | cytosol | 2.5.1.15 | 411901.7.peg.3021 | -
dihydropteroate synthase | 2-Amino-4-hydroxy-6-hydroxymethyl-7,8-dihydropteridine diphosphate + 4-Aminobenzoate -> Dihydropteroate + Diphosphate | cytosol | 2.5.1.15 | 411901.7.peg.3021 | -
alkaline phosphatase (Dihydroneopterin) | 7,8-dihydroneopterin 3-triphosphate(4-) + 3 H2O -> Dihydroneopterin + 2 H+ + 3 phosphate | cytosol | 3.1.3.1 | (411901.7.peg.2770 and 411901.7.peg.3328) or 411901.7.peg.3053 | -
dihydroneopterin aldolase | Dihydroneopterin -> 2-Amino-4-hydroxy-6-hydroxymethyl-7,8-dihydropteridine + glycolaldehyde | cytosol | - | 411901.7.peg.2856 | -
2-amino-4-hydroxy-6-hydroxymethyldihydropteridine diphosphokinase | 2-Amino-4-hydroxy-6-hydroxymethyl-7,8-dihydropteridine + ATP -> 2-Amino-4-hydroxy-6-hydroxymethyl-7,8-dihydropteridine diphosphate + AMP + H+ | cytosol | - | 411901.7.peg.1308 or 411901.7.peg.643 | -
dihydroneopterin aldolase | Dihydroneopterin -> 6-hydroxymethyl dihydropterin + glycolaldehyde | cytosol | - | 411901.7.peg.2856 | -
6-hydroxymethyl-dihydropterin pyrophosphokinase | 6-hydroxymethyl dihydropterin + ATP -> 6-hydroxymethyl-dihydropterin pyrophosphate + AMP + H+ | cytosol | 2.7.6.3 | 411901.7.peg.1308 or 411901.7.peg.643 | -
Meso-diaminopimelate D-dehydrogenase | meso-2,6-Diaminoheptanedioate + H2O + NADP+ <-> H+ + L-2-Amino-6-oxopimelate + NADPH + Ammonium | cytosol | - | 411901.7.peg.3506 | -
5-Formethyltetrahydrofolate Cyclo-Ligase | 5-formyltetrahydrofolate(2-) + ATP -> ADP + 5,10-Methenyltetrahydrofolate + phosphate | cytosol | 6.3.3.2 | 411901.7.peg.1746 | -
Methylenetetrahydrofolate Dehydrogenase (NADP) | 5,10-Methylenetetrahydrofolate + NADP+ <-> 5,10-Methenyltetrahydrofolate + NADPH | cytosol | 1.5.1.5 | 411901.7.peg.2680 | -
methylenetetrahydrofolate reductase NADPH2 | 5-Methyltetrahydrofolate + NADP+ <-> 2 H+ + 5,10-Methylenetetrahydrofolate + NADPH | cytosol | - | 411901.7.peg.3141 | -
5-Methyltetrahydrofolate:NAD+ Oxidoreductase / Ec:1.5.1.20 | 5-Methyltetrahydrofolate + NAD+ <-> 2 H+ + 5,10-Methylenetetrahydrofolate + NADH | cytosol | - | 411901.7.peg.3141 | -
GTP 7, 8-8, 9-Dihydrolase | GTP + H2O -> Formamidopyrimidine nucleoside triphosphate | cytosol | 3.5.4.16 | 411901.7.peg.1496 | -
Formamidopyrimidine Nucleoside Triphosphate 7, 8-8, 9-Dihydrolase | Formamidopyrimidine nucleoside triphosphate + H2O -> 2,5-Diaminopyrimidine nucleoside triphosphate + Formate + H+ | cytosol | 3.5.4.16 | 411901.7.peg.1496 | -
GTP 7, 8-8, 9-Dihydrolase | 2,5-Diaminopyrimidine nucleoside triphosphate -> 2,5-Diamino-6-(5-triphosphoryl-3,4-trihydroxy-2-oxopentyl)- amino-4-oxopyrimidine | cytosol | 3.5.4.16 | 411901.7.peg.1496 | -
2-Amino-4-Hydroxy-6- (Erythro-1, 2, 3-Trihydroxypropyl) Dihydropteridine Triphosphate 7, 8-8, 9-Dihydrolase | 7,8-dihydroneopterin 3-triphosphate(4-) + H2O -> 2,5-Diamino-6-(5-triphosphoryl-3,4-trihydroxy-2-oxopentyl)- amino-4-oxopyrimidine | cytosol | 3.5.4.16 | 411901.7.peg.1496 | -

Genes: 411901.7.peg.631, 411901.7.peg.395, 411901.7.peg.632, 411901.7.peg.2770, 411901.7.peg.3328, 411901.7.peg.3053, 411901.7.peg.3506, 411901.7.peg.2984, 411901.7.peg.2402, 411901.7.peg.2856, 411901.7.peg.3021, 411901.7.peg.1746, 411901.7.peg.2352, 411901.7.peg.725, 411901.7.peg.1308, 411901.7.peg.643, 411901.7.peg.3141, 411901.7.peg.2680, 411901.7.peg.1496